Pathway: Chloroalkane and chloroalkene degradation - Salmonella enterica subsp. enterica serovar Typhi Ty21a
KEGG pathway sent00625
Organism: Salmonella enterica subsp. enterica serovar Typhi Ty21a (Prokaryotes > Bacteria > Enterobacteria > Salmonella)
Genes are placed on KEGG's reference pathway by orthology. The organism may not use every step.
Class: Metabolism > Xenobiotics biodegradation and metabolism

Reactions
  trans-3-Chloro-2-propene-1-ol => trans-3-Chloroallyl aldehyde. trans-3-Chloro-2-propene-1-ol + NAD+ <=> trans-3-Chloroallyl aldehyde + NADH + H+ (R05233, EC 1.1.1.1). Catalysed by alcohol dehydrogenase: TY21A_18075; acetaldehyde dehydrogenase / alcohol dehydrogenase: TY21A_08435; alcohol dehydrogenase, propanol-preferring: TY21A_07535.
  cis-3-Chloro-2-propene-1-ol => cis-3-Chloroallyl aldehyde. cis-3-Chloro-2-propene-1-ol + NAD+ <=> cis-3-Chloroallyl aldehyde + NADH + H+ (R05234, EC 1.1.1.1). Catalysed by alcohol dehydrogenase: TY21A_18075; acetaldehyde dehydrogenase / alcohol dehydrogenase: TY21A_08435; alcohol dehydrogenase, propanol-preferring: TY21A_07535.
